One subsystem of Gut microbiome atlas model msp_0956, a genome-scale metabolic model of Fusobacterium sp. clos 1 1 (metagenomic species pangenome msp_0956): 43 reactions.
The model file names no subsystems; reactions are grouped by the subsystem or pathway that their identifiers have in BiGG, VMH, KEGG or MetaCyc, so a group may be only a fragment of its pathway.

reaction | equation | compartment | EC | gene rule | PMID
5-Aminolevulinate hydro-lyase(adding 5-aminolevulinate and | 2 5-Aminolevulinate → 2 H2O + H+ + Porphobilinogen | cytosol | 4.2.1.24 | - | -
Porphobilinogen ammonia-lyase (polymerizing) | H2O + 4 Porphobilinogen → 4 NH3 + Hydroxymethylbilane | cytosol | 2.5.1.61, 4.3.1.8 | - | -
Hydroxymethylbilane hydro-lyase(cyclizing) | Hydroxymethylbilane ⇌ H2O + UroporphyrinogenIII | cytosol | 4.2.1.75 | - | -
S-Adenosyl-L-methionine:uroporphyrin-III C-methyltransferase | 2 S-Adenosyl-L-methionine + UroporphyrinogenIII ⇌ 2 S-Adenosyl-homocysteine + 2 H+ + Precorrin 2 | cytosol | 2.1.1.107 | - | -
S-Adenosyl-L-methionine:precorrin-4 C20-methyltransferase | S-Adenosyl-L-methionine + H+ + Precorrin 2 ⇌ S-Adenosyl-homocysteine + Precorrin 3A | cytosol | 2.1.1.130 | - | -
S-Adenosyl-L-methionine:1-precorrin-6Y C5,15-methyltransferase | 2 S-Adenosyl-L-methionine + Precorrin 6B ⇌ CO2 + 2 S-Adenosyl-homocysteine + 2 H+ + Precorrin 8 | cytosol | 2.1.1.132 | - | -
S-Adenosyl-L-methionine:precorrin-3B C17-methyltransferase | S-Adenosyl-L-methionine + Precorrin 3B ⇌ S-Adenosyl-homocysteine + 2 H+ + Precorrin 4 | cytosol | 2.1.1.131 | - | -
S-adenosyl-L-methionine:precorrin-4 C11 methyltransferase | S-Adenosyl-L-methionine + Precorrin 4 ⇌ S-Adenosyl-homocysteine + H+ + Precorrin 5 | cytosol | 2.1.1.133 | - | -
precorrin-3B C17-methyltransferase | S-Adenosyl-L-methionine + Cobalt-precorrin 3 ⇌ S-Adenosyl-homocysteine + H+ + Cobalt-precorrin 4 | cytosol | 2.1.1.131 | - | -
cobalt-precorrin-4 methyltransferase | S-Adenosyl-L-methionine + Cobalt-precorrin 4 ⇌ S-Adenosyl-homocysteine + Cobalt-precorrin 5 | cytosol | 2.1.1.133 | - | -
rxn07587 | S-Adenosyl-homocysteine + H+ + Cobalt-precorrin 6 → S-Adenosyl-L-methionine + Cobalt-precorrin 5B | cytosol | 2.1.1.195 | - | -
coproporphyrinogen-III:S-adenosyl-L-methionine | 2 S-Adenosyl-L-methionine + CoproporphyrinogenIII ⇌ 2 CO2 + 2 L-Methionine + ProtoporphyrinogenIX + 2 5'-Deoxyadenosine | cytosol | 1.3.99.22 | - | -
S-adenosyl-L-methionine:cobalt-factor-II C20-methyltransferase | S-Adenosyl-L-methionine + Cobalt-precorrin 2 ⇌ S-Adenosyl-homocysteine + Cobalt-factor III | cytosol | 2.1.1.151 | - | -
rxn07588 | S-Adenosyl-homocysteine + H+ + Cobalt-precorrin 7 → S-Adenosyl-L-methionine + Cobalt-precorrin 6B | cytosol | 2.1.1.-, 2.1.1.132 | - | -
precorrin-6A reductase | NADPH + H+ + Cobalt-precorrin 6 ⇌ NADP + Cobalt-precorrin 6B | cytosol | 1.3.1.54 | - | -
rxn07589 | CO2 + S-Adenosyl-homocysteine + Cobalt-precorrin 8 → S-Adenosyl-L-methionine + Cobalt-precorrin 7 | cytosol | 2.1.1.196 | - | -
rxn07586 | H+ + Acetaldehyde + Cobalt-precorrin 5B → H2O + Cobalt-precorrin 5 | cytosol | 3.7.1.12 | - | -
Precorrin 8X 11,12-methylmutase | H+ + Precorrin 8 ⇌ Hydrogenobyrinate | cytosol | 5.4.1.2 | - | -
rxn06887 | 2 H2O + 2 ATP + 2 L-Glutamine + Hydrogenobyrinate ⇌ 2 ADP + 2 Phosphate + 2 L-Glutamate + 2 H+ + Hydrogenobyrinate diamide | cytosol | 6.3.5.9 | - | -
adenosylcobyric acid synthase (glutamine-hydrolysing) | 4 H2O + 4 ATP + 4 L-Glutamine + Adenosyl cobyrinate diamide ⇌ 4 ADP + 4 Phosphate + 4 L-Glutamate + 4 H+ + Adenosylcobyric acid | cytosol | 6.3.5.10 | - | -
L-Glutamate:tRNA(Glu) ligase (AMP-forming) | ATP + L-Glutamate + H+ + tRNA-Glu → PPi + AMP + L-Glutamyl-tRNA-Glu | cytosol | 6.1.1.17, 6.1.1.24 | - | -
L-glutamate-semialdehyde: NADP+ | NADPH + H+ + L-Glutamyl-tRNA-Glu ⇌ NADP + L-Glutamate1-semialdehyde + tRNA-Glu | cytosol | 1.2.1.70 | - | -
(S)-4-Amino-5-oxopentanoate 4,5-aminomutase | 5-Aminolevulinate ⇌ L-Glutamate1-semialdehyde | cytosol | 5.4.3.8 | - | -
rxn06979 | 2 H2O + 2 ATP + 2 L-Glutamine + Cobyrinate ⇌ 2 ADP + 2 Phosphate + 2 L-Glutamate + 2 H+ + Cob(II)yrinate diamide | cytosol | 6.3.1.- | - | -
adenosylcobyric acid:(R)-1-aminopropan-2-yl phosphate ligase | ATP + (R)-1-Aminopropan-2-yl phosphate + Adenosylcobyric acid ⇌ ADP + Phosphate + 2 H+ + Adenosyl cobinamide phosphate | cytosol | 6.3.1.10 | - | -
Adenosyl cobinamide kinase | ADP + H+ + Adenosyl cobinamide phosphate → ATP + Adenosyl cobinamide | cytosol | 2.7.1.156 | - | -
ATP:cobinamide Cobeta-adenosyltransferase | Triphosphate + Adenosyl cobinamide → ATP + Cobinamide | cytosol | 2.5.1.17 | - | -
adenosylcobyric acid:(R)-1-aminopropan-2-ol ligase (ADP-forming) | ADP + Phosphate + H+ + Adenosyl cobinamide → ATP + 1-Aminopropan-2-ol + Adenosylcobyric acid | cytosol | 6.3.1.10 | - | -
Adenosyl cobinamide phosphate guanyltransferase | GTP + H+ + Adenosyl cobinamide phosphate ⇌ PPi + Adenosylcobinamide-GDP | cytosol | 2.7.7.62 | - | -
Adenosylcobalamin 5'-phosphate synthase | alpha-Ribazole + Adenosylcobinamide-GDP ⇌ GMP + Calomide | cytosol | 2.7.8.26 | - | -
cob(I)alamin adenosyltransferase | ATP + Cbl ⇌ Calomide + Triphosphate | cytosol | 2.5.1.17 | - | -
ATP:cob(I)yrinic acid-a,c-diamide Cobeta-adenosyltransferase | Triphosphate + Adenosyl cobyrinate diamide → ATP + Cob(I)yrinate diamide | cytosol | 2.5.1.17 | - | -
rxn04413 | GDP + H+ + Adenosyl cobinamide phosphate → GTP + Adenosyl cobinamide | cytosol | 2.7.1.156 | - | -
S-Adenosyl-L-methionine:uroporphyrin-III C-methyltransferase | 2 H+ + Siroheme → Sirohydrochlorin + Fe2+ | cytosol | 4.99.1.4 | - | -
S-Adenosyl-L-methionine:uroporphyrin-III C-methyltransferase | NADH + H+ + Sirohydrochlorin → NAD + Precorrin 2 | cytosol | 1.3.1.76, 2.1.1.107 | - | -
Protoporphyrin ferro-lyase | Protoporphyrin + Fe2+ → Heme + 2 H+ | cytosol | 4.99.1.1 | - | -
Coproporphyrinogen:oxygen oxidoreductase(decarboxylating) | O2 + 2 H+ + CoproporphyrinogenIII → 2 H2O + 2 CO2 + ProtoporphyrinogenIX | cytosol | 1.3.3.3 | - | -
Nicotinate-nucleotide:dimethylbenzimidazole | Nicotinate ribonucleotide + Dimethylbenzimidazole ⇌ H+ + Niacin + alpha-Ribazole 5'-phosphate | cytosol | 2.4.2.21 | - | -
alpha-ribazole 5-phosphate phosphatase | H2O + alpha-Ribazole 5'-phosphate → Phosphate + H+ + alpha-Ribazole | cytosol | 3.1.3.73 | - | -
precorrin-6Y:NADP+ oxidoreductase | NADP + Precorrin 6B ⇌ NADPH + H+ + Precorrin 6A | cytosol | 1.3.1.54 | - | -
sirohydrochlorin cobalt-lyase | Cobalt-precorrin 2 → 2 H+ + Co2+ + Sirohydrochlorin | cytosol | 4.99.1.3 | - | -
precorrin-8X methylmutase | Cobalt-precorrin 8 ⇌ Cobyrinate | cytosol | 5.4.1.2 | - | -
L-threonine-O-3-phosphate carboxy-lyase | H+ + L-Threonine phosphate → CO2 + (R)-1-Aminopropan-2-yl phosphate | cytosol | 4.1.1.81 | - | -

Subsystem: Porphyrin and chlorophyll metabolism